Polyprenyl Metabolism in an organism or community that the file does not name
Subsystem of SRR9275069.asm1 (Gibbons-Lab/2021_microbiome_course_data), a genome-scale metabolic model of an organism or community that the file does not name. It holds 8 reactions and 3 genes.
The model file names no subsystems; reactions are grouped by the subsystem or pathway that their identifiers have in BiGG, VMH, KEGG or MetaCyc, so a group may be only a fragment of its pathway.

1. HMEDS
   2-C-methyl-D-erythritol 2,4-cyclodiphosphate + 2 Reduced ferredoxin -> 2 Oxidized ferredoxin + H2O + Hmbpp c  (cytosol)
   Genes: k141_13_63

2. HMEDR
   2 H+ + Hmbpp c + Nicotinamide adenine dinucleotide - reduced -> H2O + Isopentenyl diphosphate + Nicotinamide adenine dinucleotide  (cytosol)
   Genes: k141_52_81

3. DCPDPS
   Farnesyl diphosphate + 7 Isopentenyl diphosphate -> (E,E,E,E,E,E,E,Z,Z) Decaprenyl diphosphate + 7 Diphosphate  (cytosol)

4. UDPDPS2
   (E,E,E,E,E,E,E,Z,Z) Decaprenyl diphosphate + Isopentenyl diphosphate + H+ -> Diphosphate + Undecaprenyl diphosphate  (cytosol)
   Genes: k141_13_66

5. Decaprenyl synthase, EC 2.5.1.91
   Farnesyl diphosphate + 7 Isopentenyl diphosphate -> All trans Decaprenyl diphosphate + 7 Diphosphate  (cytosol)
   Genes: k141_13_66

6. Undecaprenyl-diphosphate synthase
   All trans Decaprenyl diphosphate + Isopentenyl diphosphate + H+ -> Diphosphate + Undecaprenyl diphosphate  (cytosol)
   Genes: k141_13_66

7. IPDPUDCT
   Geranylgeranyl diphosphate + 7 Isopentenyl diphosphate + H+ -> 7 Diphosphate + Undecaprenyl diphosphate  (cytosol)
   Genes: k141_13_66

8. 2C-methyl-D-erythritol 2,4 cyclodiphosphate dehydratase
   2-C-methyl-D-erythritol 2,4-cyclodiphosphate + H+ -> 1-hydroxy-2-methyl-2-(E)-butenyl 4-diphosphate + H2O  (cytosol)
   Genes: k141_13_63